AGORA2 Enterococcus faecalis TX0411: CoA synthesis
Organism: Enterococcus faecalis TX0411
12 reactions and 15 genes.

1. acyl-carrier protein synthase (ACPS1), EC 2.7.8.7
   apoprotein + CoA => acyl carrier protein + H+ + adenosine 3,5-bismonophosphate(4-)  (cytosol)
   Genes: HMPREF9509_RS13490 or (WP_002363418.1 or HMPREF9509_RS05370)
   MetaNetX MNXR81542

2. ATP:Pantothenate 4-Phosphotransferase (r0578), EC 2.7.1.33
   ATP + pantetheine <=> ADP + H+ + Pantetheine 4-phosphate  (cytosol)
   Genes: 749506.3.1785_7.peg
   MetaNetX MNXR5843

3. Phosphopantetheine Adenylyltransferase (Ec 2.7.7.3) (PTPAT)
   ATP + H+ + Pantetheine 4-phosphate => Dephospho-CoA + Diphosphate  (cytosol)
   Genes: 749506.3.745_15.peg
   MetaNetX MNXR4514

4. Dephospho Coenzyme A Kinase (DPCOAK), EC 2.7.1.24
   ATP + Dephospho-CoA => ADP + CoA + H+  (cytosol)
   Genes: 749506.3.1110_12.peg
   Rhea 18248; KEGG R00130; MetaNetX MNXR97762

5. 2 dehydropantoate formaldehyde lyase 3 methyl 2 oxobutanoate forming (2DHPL)
   2-Dehydropantoate <=> 3-methyl-2-oxobutanoate + formaldehyde  (cytosol)
   Genes: HMPREF9509_RS13845
   MetaNetX MNXR7147

6. 3-methyl-2-oxobutanoate hydroxymethyltransferase (MOHMT), EC 2.1.2.11
   3-methyl-2-oxobutanoate + H2O + 5,10-Methylenetetrahydrofolate => 2-Dehydropantoate + 5,6,7,8-Tetrahydrofolate  (cytosol)
   Genes: 749506.3.1886.peg
   MetaNetX MNXR3626

7. 2-dehydropantoate 2-reductase (DPR), EC 1.1.1.169
   2-Dehydropantoate + H+ + NADPH => NADP+ + (R)-Pantoate  (cytosol)
   Genes: 749506.3.2057.peg or 749506.3.751.peg or 749506.3.847.peg

8. pantothenate synthase (PANTS), EC 6.3.2.1
   beta-alanine + ATP + (R)-Pantoate => AMP + H+ + (R)-Pantothenate + Diphosphate  (cytosol)
   Genes: 749506.3.1887.peg
   MetaNetX MNXR4088

9. Pantothenate Kinase (PNTK), EC 2.7.1.33
   ATP + (R)-Pantothenate => D-4-Phosphopantothenate + ADP + H+  (cytosol)
   Genes: 749506.3.1785_7.peg
   Rhea 16376; KEGG R03018; MetaNetX MNXR103050

10. Phosphopantothenate-Cysteine Ligase (PPNCL3), EC 6.3.2.-, 6.3.2.5
   D-4-Phosphopantothenate + ATP + L-cysteine => N-((R)-4-Phosphopantothenoyl)-L-cysteine + AMP + H+ + Diphosphate  (cytosol)
   Genes: HMPREF9509_RS06885
   Rhea 25159; KEGG R04230; MetaNetX MNXR103120

11. Phosphopantothenoylcysteine Decarboxylase (PPCDC), EC 4.1.1.36
   N-((R)-4-Phosphopantothenoyl)-L-cysteine + H+ => CO2 + Pantetheine 4-phosphate  (cytosol)
   Genes: 749506.3.592.peg
   Rhea 16796; KEGG R03269; MetaNetX MNXR103098

12. (R)-4-Phosphopantothenate:L-Cysteine Ligase Ec:6.3.2.5 (r0671)
   D-4-Phosphopantothenate + CTP + L-cysteine => N-((R)-4-Phosphopantothenoyl)-L-cysteine + CMP + H+ + Diphosphate  (cytosol)
   Genes: 749506.3.593.peg
   MetaNetX MNXR4400